One subsystem of Gut microbiome atlas model msp_0279, a genome-scale metabolic model of Cloacibacillus porcorum (metagenomic species pangenome msp_0279): 36 reactions.
The model file names no subsystems; reactions are grouped by the subsystem or pathway that their identifiers have in BiGG, VMH, KEGG or MetaCyc, so a group may be only a fragment of its pathway.

- ATP + CoA + H+ + Palmitate => PPi + AMP + Palmitoyl-CoA in the cytosol. Palmitate:CoA ligase (AMP-forming) (EC 6.2.1.3), no gene assigned.
- (R)-3-Hydroxybutanoyl-[acyl-carrier protein] <=> H2O + But-2-enoyl-[acyl-carrier protein] in the cytosol. (3R)-3-Hydroxybutanoyl-[acyl-carrier-protein] hydro-lyase (EC 4.2.1.58), no gene assigned.
- NADH + H+ + But-2-enoyl-[acyl-carrier protein] => NAD + Butyryl-ACP in the cytosol. Butyryl-[acyl-carrier protein]:malonyl-CoA (EC 1.3.1.9, 2.3.1.86), no gene assigned.
- H+ + Butyryl-ACP + Malonyl-acyl-carrierprotein- => CO2 + 3-Oxohexanoyl-[acp] + ACP in the cytosol. butyryl-[acyl-carrier protein]:malonyl-[acyl-carrier-protein] (EC 2.3.1.41, 2.3.1.85, 2.3.1.86, 2.3.1.179, 2.3.1.180), no gene assigned.
- NADPH + H+ + 3-Oxohexanoyl-[acp] => NADP + D-3-Hydroxyhexanoyl-[acp] in the cytosol. (3R)-3-Hydroxyhexanoyl-[acyl-carrier-protein]:NADP+ oxidoreductase (EC 1.1.1.100, 2.3.1.85, 2.3.1.86), no gene assigned.
- D-3-Hydroxyhexanoyl-[acp] <=> H2O + (2E)-Hexenoyl-[acp] in the cytosol. (3R)-3-Hydroxybutanoyl-[acyl-carrier-protein] hydro-lyase (EC 2.3.1.85, 2.3.1.86, 4.2.1.58), no gene assigned.
- NADH + H+ + (2E)-Hexenoyl-[acp] => NAD + Hexanoyl-ACP in the cytosol. Hexanoyl-[acyl-carrier protein]:malonyl-CoA (EC 1.3.1.9, 2.3.1.86), no gene assigned.
- H+ + Hexanoyl-ACP + Malonyl-acyl-carrierprotein- => CO2 + 3-oxooctanoyl-acp + ACP in the cytosol. hexanoyl-[acyl-carrier protein]:malonyl-[acyl-carrier-protein] (EC 2.3.1.41, 2.3.1.85, 2.3.1.86, 2.3.1.179, 2.3.1.180), no gene assigned.
- NADPH + H+ + 3-oxooctanoyl-acp => NADP + (R)-3-Hydroxyoctanoyl-[acyl-carrier protein] in the cytosol. (3R)-3-Hydroxyoctanoyl-[acyl-carrier-protein]:NADP+ oxidoreductase (EC 1.1.1.100, 2.3.1.85, 2.3.1.86), no gene assigned.
- (R)-3-Hydroxyoctanoyl-[acyl-carrier protein] <=> H2O + (2E)-Octenoyl-[acp] in the cytosol. (3R)-3-Hydroxybutanoyl-[acyl-carrier-protein] hydro-lyase (EC 2.3.1.85, 2.3.1.86, 4.2.1.58, 4.2.1.59, 4.2.1.61), no gene assigned.
- NADH + H+ + (2E)-Octenoyl-[acp] => NAD + Octanoyl-ACP in the cytosol. Octanoyl-[acyl-carrier protein]:malonyl-CoA (EC 1.3.1.9, 2.3.1.86), no gene assigned.
- H+ + Octanoyl-ACP + Malonyl-acyl-carrierprotein- => CO2 + 3-oxodecanoyl-acp + ACP in the cytosol. Octanoyl-[acyl-carrier protein]:malonyl-[acyl-carrier-protein] (EC 2.3.1.41, 2.3.1.85, 2.3.1.86, 2.3.1.179, 2.3.1.180), no gene assigned.
- NADPH + H+ + 3-oxodecanoyl-acp => NADP + (R)-3-Hydroxydecanoyl-[acyl-carrier protein] in the cytosol. (3R)-3-Hydroxydecanoyl-[acyl-carrier-protein]:NADP+ oxidoreductase (EC 1.1.1.100, 2.3.1.85, 2.3.1.86), no gene assigned.
- (R)-3-Hydroxydecanoyl-[acyl-carrier protein] <=> H2O + (2E)-Decenoyl-[acp] in the cytosol. (3R)-3-Hydroxybutanoyl-[acyl-carrier-protein] hydro-lyase (EC 2.3.1.85, 2.3.1.86, 4.2.1.58, 4.2.1.60, 4.2.1.61), no gene assigned.
- NADH + H+ + (2E)-Decenoyl-[acp] => NAD + Decanoyl-ACP in the cytosol. Decanoyl-[acyl-carrier protein]:malonyl-CoA (EC 1.3.1.9, 2.3.1.86), no gene assigned.
- H+ + Decanoyl-ACP + Malonyl-acyl-carrierprotein- => CO2 + 3-oxododecanoyl-acp + ACP in the cytosol. Decanoyl-[acyl-carrier protein]:malonyl-[acyl-carrier-protein] (EC 2.3.1.41, 2.3.1.85, 2.3.1.86, 2.3.1.179, 2.3.1.180), no gene assigned.
- NADPH + H+ + 3-oxododecanoyl-acp => NADP + D-3-Hydroxydodecanoyl-[acp] in the cytosol. (3R)-3-Hydroxydodecanoyl-[acyl-carrier-protein]:NADP+ oxidoreductase (EC 1.1.1.100, 2.3.1.85, 2.3.1.86), no gene assigned.
- D-3-Hydroxydodecanoyl-[acp] <=> H2O + (2E)-Dodecenoyl-[acp] in the cytosol. (3R)-3-Hydroxybutanoyl-[acyl-carrier-protein] hydro-lyase (EC 2.3.1.85, 2.3.1.86, 4.2.1.58, 4.2.1.60, 4.2.1.61), no gene assigned.
- NADH + H+ + (2E)-Dodecenoyl-[acp] => NAD + Dodecanoyl-ACP in the cytosol. Dodecanoyl-[acyl-carrier protein]:malonyl-CoA (EC 1.3.1.9, 2.3.1.86), no gene assigned.
- H+ + Dodecanoyl-ACP + Malonyl-acyl-carrierprotein- => CO2 + 3-oxotetradecanoyl-acp + ACP in the cytosol. dodecanoyl-[acyl-carrier-protein]:malonyl-[acyl-carrier-protein] (EC 2.3.1.41, 2.3.1.85, 2.3.1.86, 2.3.1.179, 2.3.1.180), no gene assigned.
- NADPH + H+ + 3-oxotetradecanoyl-acp => NADP + HMA in the cytosol. (3R)-3-Hydroxytetradecanoyl-[acyl-carrier-protein]:NADP+ (EC 1.1.1.100, 2.3.1.85, 2.3.1.86), no gene assigned.
- HMA <=> H2O + (2E)-Tetradecenoyl-[acp] in the cytosol. (3R)-3-Hydroxypalmitoyl-[acyl-carrier-protein] hydro-lyase (EC 2.3.1.85, 2.3.1.86, 4.2.1.61), no gene assigned.
- NADH + H+ + (2E)-Tetradecenoyl-[acp] => NAD + Myristoyl-ACP in the cytosol. Tetradecanoyl-[acyl-carrier protein]:malonyl-CoA (EC 1.3.1.9, 2.3.1.86), no gene assigned.
- H+ + Myristoyl-ACP + Malonyl-acyl-carrierprotein- => CO2 + 3-oxohexadecanoyl-acp + ACP in the cytosol. Tetradecanoyl-[acyl-carrier protein]:malonyl-[acyl-carrier-protein] (EC 2.3.1.41, 2.3.1.85, 2.3.1.86, 2.3.1.179, 2.3.1.180), no gene assigned.
- NADPH + H+ + 3-oxohexadecanoyl-acp => NADP + R-3-hydroxypalmitoyl-acyl-carrierprotein- in the cytosol. (3R)-3-Hydroxypalmitoyl-[acyl-carrier-protein]:NADP+ oxidoreductase (EC 1.1.1.100, 2.3.1.85, 2.3.1.86), no gene assigned.
- R-3-hydroxypalmitoyl-acyl-carrierprotein- <=> H2O + (2E)-Hexadecenoyl-[acp] in the cytosol. (3R)-3-Hydroxypalmitoyl-[acyl-carrier-protein] hydro-lyase (EC 2.3.1.85, 2.3.1.86, 4.2.1.61), no gene assigned.
- NADH + H+ + (2E)-Hexadecenoyl-[acp] => NAD + hexadecanoyl-acp in the cytosol. Hexadecanoyl-[acyl-carrier protein]:malonyl-CoA (EC 1.3.1.9, 2.3.1.86), no gene assigned.
- Malonyl-CoA + ACP <=> CoA + Malonyl-acyl-carrierprotein- in the cytosol. malonyl-ACP:[acyl-carrier-protein] transferase (EC 2.3.1.0, 2.3.1.39, 2.3.1.85, 2.3.1.86), no gene assigned.
- H+ + Malonyl-acyl-carrierprotein- + Acetyl-ACP => CO2 + Acetoacetyl-ACP + ACP in the cytosol. Acyl-[acyl-carrier-protein]:malonyl-[acyl-carrier-protein] (EC 2.3.1.41, 2.3.1.85, 2.3.1.86, 2.3.1.179, 2.3.1.180), no gene assigned.
- NADP + (R)-3-Hydroxybutanoyl-[acyl-carrier protein] <=> NADPH + H+ + Acetoacetyl-ACP in the cytosol. (3R)-3-Hydroxybutanoyl-[acyl-carrier protein]:NADP+ oxidoreductase (EC 1.1.1.100, 2.3.1.85, 2.3.1.86), no gene assigned.
- H2O + Dodecanoyl-ACP => H+ + ddca + ACP in the cytosol. Dodecanoyl-[acyl-carrier-protein] hydrolase (EC 3.1.2.21, 3.1.2.14), no gene assigned.
- H2O + Decanoyl-ACP => H+ + Decanoate + ACP in the cytosol. fatty-acyl-ACP hydrolase (EC 3.1.2.14, 3.1.2.-), no gene assigned.
- H2O + Octanoyl-ACP => H+ + octanoate + ACP in the cytosol. fatty-acyl-ACP hydrolase (EC 3.1.2.14, 3.1.2.-), no gene assigned.
- NADPH + H+ + 3-Oxostearoyl-[acp] => NADP + 3-Hydroxystearoyl-[acp] in the cytosol. 3oxoacyl-acp reductase (c18:0) (EC 1.1.1.100), no gene assigned.
- H2O + (2E)-Octadecenoyl-[acp] => 3-Hydroxystearoyl-[acp] in the cytosol. 3hydroxyacyl-acp dehydratase (c18:0) (EC 4.2.1.-), no gene assigned.
- NADH + H+ + (2E)-Octadecenoyl-[acp] => NAD + Stearoyl-[acyl-carrier protein] in the cytosol. rxn07579 (EC 1.3.1.-), no gene assigned.

Subsystem: Fatty acid biosynthesis